2,4-dinitrotoluene degradation in Stanieria cyanosphaera
Subsystem of Stanieria-Cyanosphaera (paromita98/RECONSTRUCTION-OF-GENOME-SCALE-METABOLIC-MODEL), a genome-scale metabolic model of Stanieria cyanosphaera. It holds 3 reactions and 1 gene.

1. 2-Methyl-3-oxopropanoate:NAD+ oxidoreductase (CoA-propanoylating) (rxn00671_c0), EC 1.2.1.27
   NAD + CoA + 3-Oxo-2-methylpropanoate => CO2 + NADH + Propionyl-CoA  (cytosol)
   Genes: NC_019748_1_2866264_2867790

2. 3-Oxopropanoate:NAD+ oxidoreductase (decarboxylating, CoA-acetylating) (rxn02424_c0), EC 1.2.1.27
   H2O + NAD + CoA + 3-Oxo-2-methylpropanoate => H+ + NADH + H2CO3 + Propionyl-CoA  (cytosol)
   Genes: NC_019748_1_2866264_2867790

3. (S)-Methylmalonate semialdehyde:NAD+ oxidoreductase (CoA-propanoylating) (rxn15094_c0), EC 1.2.1.27
   NAD + CoA + (2S)-2-methyl-3-oxopropanoate => CO2 + NADH + Propionyl-CoA  (cytosol)
   Genes: NC_019748_1_2866264_2867790